Alternate Carbon Metabolism in Bifidobacterium bifidum NCIMB 41171
Subsystem of Bifidobacterium bifidum NCIMB 41171 (cgj-tang/MAMBO_MCMC_run), a genome-scale metabolic model of Bifidobacterium bifidum NCIMB 41171. It holds 28 reactions and 26 genes.
The model file names no subsystems; reactions are grouped by the subsystem or pathway that their identifiers have in BiGG, VMH, KEGG or MetaCyc, so a group may be only a fragment of its pathway.

1. Arbutin 6-phosphate glucohydrolase (AB6PGH), EC 3.2.1.86
   Arbutin 6-phosphate + H2O => D-Glucose 6-phosphate + Hydroquinone  (cytosol)
   Genes: 0000000.0.peg.1362

2. phosphoglucomutase (PGMT), EC 5.4.2.2
   D-Glucose 1-phosphate <=> D-Glucose 6-phosphate  (cytosol)
   Genes: 0000000.0.peg.1557

3. adenosine hydrolase (ADNUC), EC 3.2.2.8
   Adenosine + H2O => Adenine + D-ribose  (cytosol)
   Genes: 0000000.0.peg.1111

4. N-acetylglucosamine-6-phosphate deacetylase (AGDC), EC 3.5.1.25
   N-acetyl-D-glucosamine 6-phosphate(2-) + H2O => acetate + D-Glucosamine 6-phosphate  (cytosol)
   Genes: 0000000.0.peg.1228 or 0000000.0.peg.1610

5. glucosamine-6-phosphate deaminase (G6PDA), EC 3.5.99.6
   D-Glucosamine 6-phosphate + H2O => D-Fructose 6-phosphate + Ammonium  (cytosol)
   Genes: 0000000.0.peg.1227

6. alcohol dehydrogenase (glycerol) (ALCD19), EC 1.1.1.1
   D-Glyceraldehyde + H+ + NADH <=> Glycerol + NAD+  (cytosol)
   Genes: 0000000.0.peg.1508

7. aldehyde dehydrogenase (acetaldehyde, NAD) (ALDD2x), EC 1.2.1.3
   acetaldehyde + H2O + NAD+ => acetate + 2 H+ + NADH  (cytosol)
   Genes: 0000000.0.peg.1695

8. Amylomaltase (maltotriose) (AMALT1), EC 2.4.1.25
   Maltose + maltotriose => D-glucose + Maltotetraose  (cytosol)
   Genes: 0000000.0.peg.1502

9. Amylomaltase (maltotetraose) (AMALT2), EC 2.4.1.25
   Maltose + Maltotetraose => D-glucose + maltopentaose  (cytosol)
   Genes: 0000000.0.peg.1502

10. Amylomaltase (maltopentaose) (AMALT3), EC 2.4.1.25
   Maltose + maltopentaose => D-glucose + Maltohexaose  (cytosol)
   Genes: 0000000.0.peg.1502

11. Amylomaltase (maltohexaose) (AMALT4), EC 2.4.1.25
   Maltose + Maltohexaose => D-glucose + maltoheptaose  (cytosol)
   Genes: 0000000.0.peg.1502

12. 6-phospho-beta-glucosidase (BGLA1), EC 3.2.1.86
   6-Phospho-beta-D-glucosyl-(1,4)-D-glucose + H2O => D-Glucose 6-phosphate + D-glucose  (cytosol)
   Genes: 0000000.0.peg.1362

13. beta-fructofuranosidase (FFSD), EC 3.2.1.26
   H2O + Sucrose 6-phosphate => D-Fructose + D-Glucose 6-phosphate  (cytosol)
   Genes: 0000000.0.peg.1172

14. hexokinase (D-fructose:ATP) (HEX7), EC 2.7.1.1
   ATP + D-Fructose => ADP + D-Fructose 6-phosphate + H+  (cytosol)

15. glycerol-3-phosphate dehydrogenase (NADP) (G3PD2), EC 1.1.1.94
   Glycerol 3-phosphate + NADP+ <=> Dihydroxyacetone phosphate + H+ + NADPH  (cytosol)
   Genes: 0000000.0.peg.932

16. alkaline phosphatase (ALKP), EC 3.1.3.1
   Dihydroxyacetone phosphate + H2O => glycerone + phosphate  (cytosol)
   Genes: 0000000.0.peg.1276

17. a-galactosidase (melibiose) (GALS3), EC 3.2.1.22
   H2O + Melibiose => D-Galactose + D-glucose  (cytosol)
   Genes: 0000000.0.peg.1721

18. b-galactosidase (LACZ), EC 3.2.1.23
   H2O + Lactose => D-Galactose + D-glucose  (cytosol)
   Genes: 0000000.0.peg.1143 or 0000000.0.peg.1611 or 0000000.0.peg.1704 or 0000000.0.peg.833 or 0000000.0.peg.849

19. lacaldehyde reductase (S-propane-1,2-diol forming) (LCARS), EC 1.1.1.77
   H+ + (S)-lactaldehyde + NADH <=> (S)-propane-1,2-diol + NAD+  (cytosol)
   Genes: 0000000.0.peg.1617

20. 2-Oxobutanoate formate lyase (OBTFL), EC 2.3.1.54
   2-Oxobutanoate + CoA => Formate + Propanoyl-CoA  (cytosol)
   Genes: 0000000.0.peg.660

21. Phosphate acetyltransferase (PTA2), EC 2.3.1.8
   phosphate + Propanoyl-CoA => CoA + Propanoyl phosphate  (cytosol)
   Genes: 0000000.0.peg.205

22. Propionate kinase (PPAKr), EC 2.7.2.1
   ADP + Propanoyl phosphate <=> ATP + propionate  (cytosol)
   Genes: 0000000.0.peg.204

23. Phosphoglycolate phosphatase (PGLYCP), EC 3.1.3.18
   2-phosphonatoglycolate(3-) + H2O => glycolate + phosphate  (cytosol)
   Genes: 0000000.0.peg.408

24. phosphopentomutase (PPM), EC 5.4.2.7
   alpha-D-Ribose 1-phosphate <=> alpha-D-Ribose 5-phosphate  (cytosol)

25. L-ribulose-phosphate 4-epimerase (RBP4E), EC 5.1.3.4
   L-Ribulose 5-phosphate <=> D-xylulose 5-phosphate(2-)  (cytosol)
   Genes: 0000000.0.peg.1029

26. tartronate semialdehyde reductase (TRSARr), EC 1.1.1.60
   2-Hydroxy-3-oxopropanoate + H+ + NADH <=> D-glycerate + NAD+  (cytosol)

27. UDPglucose 4-epimerase (UDPG4E), EC 5.1.3.2
   UDPglucose <=> UDP-D-galactose(2-)  (cytosol)
   Genes: 0000000.0.peg.1614 or 0000000.0.peg.474

28. UDPglucose--hexose-1-phosphate uridylyltransferase (UGLT), EC 2.7.7.12
   (2R,3R,4S,5R,6R)-3,4,5-trihydroxy-6-(hydroxymethyl)oxan-2-yl phosphate + UDPglucose <=> D-Glucose 1-phosphate + UDP-D-galactose(2-)  (cytosol)

Genes: 0000000.0.peg.1362, 0000000.0.peg.1111, 0000000.0.peg.1228, 0000000.0.peg.1610, 0000000.0.peg.1508, 0000000.0.peg.1695, 0000000.0.peg.1276, 0000000.0.peg.1502, 0000000.0.peg.1172, 0000000.0.peg.932, 0000000.0.peg.1227, 0000000.0.peg.1721, 0000000.0.peg.1143, 0000000.0.peg.1611, 0000000.0.peg.1704, 0000000.0.peg.833, 0000000.0.peg.849, 0000000.0.peg.1617, 0000000.0.peg.660, 0000000.0.peg.408, 0000000.0.peg.1557, 0000000.0.peg.204, 0000000.0.peg.205, 0000000.0.peg.1029, 0000000.0.peg.1614, 0000000.0.peg.474